One subsystem of model_modified (SysBioChalmers/EnzymeConstrained_humanModels), a genome-scale metabolic model of Homo sapiens: 25 reactions and 7 genes.

- GTP + H2O → 6-[(1S,2R)-1,2-dihydroxy-3-triphosphooxypropyl]-7,8-dihydropterin + formate + H+ in the cytosol. HMR_4160 (EC 3.5.4.16), encoded by GCH1. PMID 10727395.
- 6-[(1S,2R)-1,2-dihydroxy-3-triphosphooxypropyl]-7,8-dihydropterin → 6-pyruvoyltetrahydropterin + triphosphate in the cytosol. HMR_4163 (EC 4.2.3.12), encoded by PTS. PMID 7493990.
- 6-pyruvoyltetrahydropterin + 2 H+ + 2 NADPH ⇌ 2 NADP+ + tetrahydrobiopterin in the cytosol. HMR_4165 (EC 1.1.1.153), encoded by SPR.
- dihydrobiopterin + H+ + NADPH ⇌ NADP+ + tetrahydrobiopterin in the cytosol. HMR_4523 (EC 1.5.1.34), encoded by QDPR. PMID 7317032.
- O2 + tetrahydrobiopterin + tryptophan → 5-hydroxy-L-tryptophan + dihydrobiopterin + H2O in the cytosol. L-Tryptophan, Tetrahydrobiopterin:Oxygen Oxidoreductase (5-Hydroxylating) (EC 1.14.16.4), encoded by TPH1.
- 6-pyruvoyltetrahydropterin + H+ + NADPH → 6-lactoyl-5,6,7,8-tetrahydropterin + NADP+ in the cytosol. HMR_4166 (EC 1.1.1.153, 1.1.1.220), encoded by SPR. PMID 1883349, 2511841.
- 6-lactoyl-5,6,7,8-tetrahydropterin + H+ + NADPH → NADP+ + tetrahydrobiopterin in the cytosol. HMR_4167 (EC 1.1.1.153), encoded by SPR. PMID 1883349.
- 2,5-diamino-6-(5-triphosphoryl-3,4-trihydroxy-2-oxopentyl)-amino-4-oxopyrimidine ⇌ 6-[(1S,2R)-1,2-dihydroxy-3-triphosphooxypropyl]-7,8-dihydropterin + H2O in the cytosol. HMR_4817 (EC 3.5.4.16), encoded by GCH1. PMID 10727395.
- 2,5-diaminopyrimidine nucleoside triphosphate + formate + H+ ⇌ formamidopyrimidine nucleoside triphosphate + H2O in the cytosol. HMR_4833 (EC 3.5.4.16), encoded by GCH1. PMID 10727395.
- GTP + H2O → 6-[(1S,2R)-1,2-dihydroxy-3-triphosphooxypropyl]-7,8-dihydropterin + formate + H+ in the nucleus. HMR_4162 (EC 3.5.4.16), encoded by GCH1. PMID 10727395.
- 2,5-diamino-6-(5-triphosphoryl-3,4-trihydroxy-2-oxopentyl)-amino-4-oxopyrimidine ⇌ 6-[(1S,2R)-1,2-dihydroxy-3-triphosphooxypropyl]-7,8-dihydropterin + H2O in the nucleus. HMR_4818 (EC 3.5.4.16), encoded by GCH1. PMID 10727395.
- 6-[(1S,2R)-1,2-dihydroxy-3-triphosphooxypropyl]-7,8-dihydropterin → 6-pyruvoyltetrahydropterin + triphosphate in the nucleus. HMR_8738 (EC 4.2.3.12), encoded by PTS.
- 6-pyruvoyltetrahydropterin + 2 H+ + 2 NADPH → 2 NADP+ + tetrahydrobiopterin in the nucleus. HMR_8739 (EC 1.1.1.153), encoded by SPR.
- 2,5-diaminopyrimidine nucleoside triphosphate + formate + H+ ⇌ formamidopyrimidine nucleoside triphosphate + H2O in the nucleus. HMR_4834 (EC 3.5.4.16), encoded by GCH1. PMID 10727395.
- GTP + H2O → formamidopyrimidine nucleoside triphosphate in the cytosol. HMR_4169 (EC 3.5.4.16), encoded by GCH1. PMID 10727395.
- GTP + H2O → formamidopyrimidine nucleoside triphosphate in the nucleus. HMR_4170 (EC 3.5.4.16), encoded by GCH1. PMID 10727395.
- 4alpha-hydroxytetrahydrobiopterin ⇌ H2O + O2-4a-cyclic-tetrahydrobiopterin in the cytosol. HMR_4539 (EC 4.2.1.96), encoded by PCBD2 or PCBD1. PMID 10727395, 8921004.
- O2-4a-cyclic-tetrahydrobiopterin ⇌ quinonoid dihydrobiopterin in the cytosol. HMR_4541 (EC 4.2.1.96), encoded by PCBD2 or PCBD1.
- 4alpha-hydroxytetrahydrobiopterin ⇌ H2O + quinonoid dihydrobiopterin in the cytosol. HMR_4543 (EC 4.2.1.96), encoded by PCBD2 or PCBD1. PMID 1988938, 1355046, 10727395.
- 4alpha-hydroxytetrahydrobiopterin ⇌ H2O + O2-4a-cyclic-tetrahydrobiopterin in the nucleus. HMR_4540 (EC 4.2.1.96), encoded by PCBD2 or PCBD1. PMID 10727395, 8921004.
- O2-4a-cyclic-tetrahydrobiopterin ⇌ quinonoid dihydrobiopterin in the nucleus. HMR_4542 (EC 4.2.1.96), encoded by PCBD2 or PCBD1. PMID 8921004.
- 4alpha-hydroxytetrahydrobiopterin ⇌ H2O + quinonoid dihydrobiopterin in the nucleus. HMR_4544 (EC 4.2.1.96), encoded by PCBD2 or PCBD1. PMID 1988938, 1355046, 10727395.
- 2,5-diamino-6-(5-triphosphoryl-3,4-trihydroxy-2-oxopentyl)-amino-4-oxopyrimidine ⇌ 2,5-diaminopyrimidine nucleoside triphosphate in the cytosol. HMR_4835 (EC 3.5.4.16), encoded by GCH1. PMID 10727395.
- 2,5-diamino-6-(5-triphosphoryl-3,4-trihydroxy-2-oxopentyl)-amino-4-oxopyrimidine ⇌ 2,5-diaminopyrimidine nucleoside triphosphate in the nucleus. HMR_4836 (EC 3.5.4.16), encoded by GCH1. PMID 10727395.
- 4alpha-hydroxytetrahydrobiopterin → dihydrobiopterin + H2O in the cytosol. HMR_8538 (EC 4.2.1.96), encoded by PCBD2 or PCBD1.

Subsystem: Biopterin metabolism